# Biosynthesis of secondary metabolites - Paralichthys olivaceus (Japanese flounder) (part 1 of 3)
KEGG pathway pov01110
Organism: Paralichthys olivaceus (Japanese flounder) (Eukaryotes > Animals > Fishes > other Teleostei)
Genes are placed on KEGG's reference pathway by orthology. The organism may not use every step.
Class: Pathway map

Heme biosynthesis, animals and fungi, glycine => heme (module M00868, complete in this genome):
Step 1: Glycine <=> 5-Aminolevulinate. Succinyl-CoA + Glycine <=> 5-Aminolevulinate + CoA + CO2 (R00830, EC 2.3.1.37). Catalysed by 5-aminolevulinate synthase: alas1 (109635582).
Step 2: 5-Aminolevulinate <=> Porphobilinogen. 2 5-Aminolevulinate <=> Porphobilinogen + 2 H2O (R00036, EC 4.2.1.24). Catalysed by porphobilinogen synthase: alad (109640904).
Step 3: Porphobilinogen <=> Hydroxymethylbilane. 4 Porphobilinogen + H2O <=> Hydroxymethylbilane + 4 Ammonia (R00084, EC 2.5.1.61). Catalysed by hydroxymethylbilane synthase: hmbs (109634583).
Step 4: Hydroxymethylbilane <=> Uroporphyrinogen III. Hydroxymethylbilane <=> Uroporphyrinogen III + H2O (R03165, EC 4.2.1.75). Catalysed by uroporphyrinogen-III synthase: uros (109626971).
Step 5: Uroporphyrinogen III <=> Coproporphyrinogen III. Uroporphyrinogen III <=> Coproporphyrinogen III + 4 CO2 (R03197, EC 4.1.1.37). Catalysed by uroporphyrinogen decarboxylase: urod (109637321).
Step 6: Coproporphyrinogen III <=> Protoporphyrinogen IX. Coproporphyrinogen III + Oxygen <=> Protoporphyrinogen IX + 2 CO2 + 2 H2O (R03220, EC 1.3.3.3). Catalysed by coproporphyrinogen III oxidase: cpox (109625877).
Step 7: Protoporphyrinogen IX <=> Protoporphyrin. Protoporphyrinogen IX + 3 Oxygen <=> Protoporphyrin + 3 Hydrogen peroxide (R03222, EC 1.3.3.4). Catalysed by protoporphyrinogen/coproporphyrinogen III oxidase: ppox (109632208).
Step 8: Protoporphyrin <=> Heme. Protoporphyrin + Fe2+ <=> Heme + 2 H+ (R00310, EC 4.98.1.1). Catalysed by protoporphyrin/coproporphyrin ferrochelatase: fech (109641050).

C5 isoprenoid biosynthesis, mevalonate pathway (module M00095, complete in this genome):
Step 1: Acetyl-CoA <=> Acetoacetyl-CoA. 2 Acetyl-CoA <=> CoA + Acetoacetyl-CoA (R00238, EC 2.3.1.16, 2.3.1.9). Catalysed by acetyl-CoA C-acetyltransferase: acat1 (109628272), acat2 (109635939); acetyl-CoA acyltransferase 2: acaa2 (109637054); acetyl-CoA acyltransferase: hadhb (109646259).
Step 2: Acetoacetyl-CoA + Acetyl-CoA <=> (S)-3-Hydroxy-3-methylglutaryl-CoA. (S)-3-Hydroxy-3-methylglutaryl-CoA + CoA <=> Acetyl-CoA + H2O + Acetoacetyl-CoA (R01978, EC 2.3.3.10). Catalysed by hydroxymethylglutaryl-CoA synthase: hmgcs1 (109646539), 109648088.
Step 3: (S)-3-Hydroxy-3-methylglutaryl-CoA <=> (R)-Mevalonate. (R)-Mevalonate + CoA + 2 NADP+ <=> (S)-3-Hydroxy-3-methylglutaryl-CoA + 2 NADPH + 2 H+ (R02082, EC 1.1.1.34). Catalysed by hydroxymethylglutaryl-CoA reductase (NADPH): 109626244, hmgcr (109640161).
Step 4: (R)-Mevalonate <=> (R)-5-Phosphomevalonate. ATP + (R)-Mevalonate <=> ADP + (R)-5-Phosphomevalonate (R02245, EC 2.7.1.36). Catalysed by mevalonate kinase: mvk (109638219).
Step 5: (R)-5-Phosphomevalonate <=> (R)-5-Diphosphomevalonate. ATP + (R)-5-Phosphomevalonate <=> ADP + (R)-5-Diphosphomevalonate (R03245, EC 2.7.4.2). Catalysed by phosphomevalonate kinase: pmvk (109644352).
Step 6: (R)-5-Diphosphomevalonate <=> Isopentenyl diphosphate. ATP + (R)-5-Diphosphomevalonate <=> ADP + Orthophosphate + Isopentenyl diphosphate + CO2 (R01121, EC 4.1.1.33). Catalysed by diphosphomevalonate decarboxylase: mvda (109636749).
Step 7: Isopentenyl diphosphate <=> Dimethylallyl diphosphate (R01123, EC 5.3.3.2). Catalysed by isopentenyl-diphosphate Delta-isomerase: idi1 (109629674).

C10-C20 isoprenoid biosynthesis, non-plant eukaryotes (module M00367, complete in this genome):
Step 1: Dimethylallyl diphosphate + Isopentenyl diphosphate <=> Geranyl diphosphate. Dimethylallyl diphosphate + Isopentenyl diphosphate <=> Diphosphate + Geranyl diphosphate (R01658, EC 2.5.1.1). Catalysed by farnesyl diphosphate synthase: fdps (109632968); geranylgeranyl diphosphate synthase, type III: ggps1 (109642027).
Step 2: Geranyl diphosphate + Isopentenyl diphosphate <=> trans,trans-Farnesyl diphosphate. Geranyl diphosphate + Isopentenyl diphosphate <=> Diphosphate + trans,trans-Farnesyl diphosphate (R02003, EC 2.5.1.10). Catalysed by farnesyl diphosphate synthase: fdps; geranylgeranyl diphosphate synthase, type III: ggps1.
Step 3: trans,trans-Farnesyl diphosphate + Isopentenyl diphosphate <=> Geranylgeranyl diphosphate. trans,trans-Farnesyl diphosphate + Isopentenyl diphosphate <=> Diphosphate + Geranylgeranyl diphosphate (R02061, EC 2.5.1.29). Catalysed by geranylgeranyl diphosphate synthase, type III: ggps1.

Ergocalciferol biosynthesis, FPP => ergosterol/ergocalciferol (module M00102, partly present):
Step 1: trans,trans-Farnesyl diphosphate <=> Presqualene diphosphate. 2 trans,trans-Farnesyl diphosphate <=> Diphosphate + Presqualene diphosphate (R00702, EC 2.5.1.21). Catalysed by farnesyl-diphosphate farnesyltransferase: fdft1 (109636192).
Step 2: Presqualene diphosphate <=> Squalene. Presqualene diphosphate + NADPH + H+ <=> Diphosphate + Squalene + NADP+ (R02872, EC 2.5.1.21). Catalysed by farnesyl-diphosphate farnesyltransferase: fdft1.
Step 3: Squalene <=> (S)-2,3-Epoxysqualene. Squalene + Oxygen + [Reduced NADPH---hemoprotein reductase] <=> (S)-2,3-Epoxysqualene + [Oxidized NADPH---hemoprotein reductase] + H2O (R02874, EC 1.14.14.17). Catalysed by squalene monooxygenase: sqlea (109631985).
Step 4: (S)-2,3-Epoxysqualene <=> Lanosterol (R03199, EC 5.4.99.7). Catalysed by lanosterol synthase: lss (109644787).
Step 5: Lanosterol <=> 4,4-Dimethyl-5alpha-cholesta-8,14,24-trien-3beta-ol. Lanosterol + 3 [Reduced NADPH---hemoprotein reductase] + 3 Oxygen <=> 4,4-Dimethyl-5alpha-cholesta-8,14,24-trien-3beta-ol + Formate + 3 [Oxidized NADPH---hemoprotein reductase] + 4 H2O (R05640, EC 1.14.14.154). Catalysed by sterol 14alpha-demethylase: cyp51a1 (109648114).
Step 6: 4,4-Dimethyl-5alpha-cholesta-8,14,24-trien-3beta-ol <=> 14-Demethyllanosterol. 14-Demethyllanosterol + NADP+ <=> 4,4-Dimethyl-5alpha-cholesta-8,14,24-trien-3beta-ol + NADPH + H+ (R05639, EC 1.3.1.70). Catalysed by Delta14-sterol reductase: tm7sf2 (109628461); Delta14-sterol reductase (lamin-B receptor): lbr (109632449).
Step 7: 14-Demethyllanosterol <=> 4alpha-Methylzymosterol-4-carboxylate. 14-Demethyllanosterol + 6 Ferrocytochrome b5 + 3 Oxygen + 6 H+ <=> 4alpha-Methylzymosterol-4-carboxylate + 6 Ferricytochrome b5 + 4 H2O (R07509, EC 1.14.18.9). Catalysed by methylsterol monooxygenase: msmo1 (109638275).
Step 8: 4alpha-Methylzymosterol-4-carboxylate <=> 3-Keto-4-methylzymosterol. 4alpha-Methylzymosterol-4-carboxylate + NADP+ <=> 3-Keto-4-methylzymosterol + NADPH + H+ + CO2 (R07494, EC 1.1.1.170). Catalysed by sterol-4alpha-carboxylate 3-dehydrogenase (decarboxylating): nsdhl (109624038).
Step 9: 3-Keto-4-methylzymosterol <=> 4alpha-Methylzymosterol. 3-Keto-4-methylzymosterol + NADPH + H+ <=> 4alpha-Methylzymosterol + NADP+ (R07495, EC 1.1.1.270). Catalysed by 17beta-estradiol 17-dehydrogenase / 3beta-hydroxysteroid 3-dehydrogenase: hsd17b7 (109625649), 109644359.
Step 10: 4alpha-Methylzymosterol <=> 4alpha-Carboxy-5alpha-cholesta-8,24-dien-3beta-ol. 4alpha-Methylzymosterol + 6 Ferrocytochrome b5 + 3 Oxygen + 6 H+ <=> 4alpha-Carboxy-5alpha-cholesta-8,24-dien-3beta-ol + 6 Ferricytochrome b5 + 4 H2O (R12403, EC 1.14.18.9). Catalysed by methylsterol monooxygenase: msmo1.
Step 11: 4alpha-Carboxy-5alpha-cholesta-8,24-dien-3beta-ol <=> Zymosterone. 4alpha-Carboxy-5alpha-cholesta-8,24-dien-3beta-ol + NADP+ <=> Zymosterone + NADPH + H+ + CO2 (R12404, EC 1.1.1.170). Catalysed by sterol-4alpha-carboxylate 3-dehydrogenase (decarboxylating): nsdhl.
Step 12: Zymosterone <=> Zymosterol. Zymosterone + NADPH + H+ <=> Zymosterol + NADP+ (R12405, EC 1.1.1.270). Catalysed by 17beta-estradiol 17-dehydrogenase / 3beta-hydroxysteroid 3-dehydrogenase: hsd17b7, 109644359.
Step 13: Zymosterol <=> Fecosterol. Reaction R04427. No gene is listed for this step.
Step 14: Fecosterol => Episterol. Reaction R07497. No gene is listed for this step.
Step 15: Episterol <=> 5-Dehydroepisterol. Episterol + 2 Ferrocytochrome b5 + Oxygen + 2 H+ <=> 5-Dehydroepisterol + 2 Ferricytochrome b5 + 2 H2O (R07491, EC 1.14.19.20). Catalysed by Delta7-sterol 5-desaturase: 109624686, sc5d (109635651).
Step 16: 5-Dehydroepisterol <=> Ergosta-5,7,22,24(28)-tetraen-3beta-ol. Reaction R07506. No gene is listed for this step.
Step 17: Ergosta-5,7,22,24(28)-tetraen-3beta-ol <=> Ergosterol. Reaction R05641. No gene is listed for this step.
Step 18: Ergosterol => Vitamin D2. Ergosterol + hn <=> Vitamin D2 (R03677). Non-enzymatic.

Photorespiration (module M00532, partly present):
Step 1: D-Ribulose 1,5-bisphosphate <=> 2-Phosphoglycolate + 3-Phospho-D-glycerate. Reaction R03140. No gene is listed for this step.
Step 2: 2-Phosphoglycolate <=> Glycolate. 2-Phosphoglycolate + H2O <=> Glycolate + Orthophosphate (R01334, EC 3.1.3.18). Catalysed by phosphoglycolate phosphatase: pgp (109627010), pgp (109645418).
Step 3: Glycolate + Oxygen <=> Glyoxylate + Hydrogen peroxide (R00475, EC 1.1.3.15). Catalysed by (S)-2-hydroxy-acid oxidase: hao2 (109637935), hao1 (109639468).
Step 4: Hydrogen peroxide <=> Oxygen. 2 Hydrogen peroxide <=> Oxygen + 2 H2O (R00009, EC 1.11.1.6). Catalysed by catalase: cat (109624557).
Step 5: From the product of step 3: Glyoxylate + L-Glutamate <=> 2-Oxoglutarate + Glycine. Glycine + 2-Oxoglutarate <=> Glyoxylate + L-Glutamate (R00372, EC 2.6.1.44). Catalysed by alanine-glyoxylate transaminase / (R)-3-amino-2-methylpropionate-pyruvate transaminase: agxt2 (109626465); alanine-glyoxylate transaminase / serine-glyoxylate transaminase / serine-pyruvate transaminase: agxta (109625769), agxtb (109640124).
- Alternative to step 5: Glyoxylate => Glycine. L-Alanine + Glyoxylate <=> Pyruvate + Glycine (R00369, EC 2.6.1.44). Catalysed by alanine-glyoxylate transaminase / (R)-3-amino-2-methylpropionate-pyruvate transaminase: agxt2; alanine-glyoxylate transaminase / serine-glyoxylate transaminase / serine-pyruvate transaminase: agxta, agxtb.
Step 6: Glycine <=> L-Serine. 5,10-Methylenetetrahydrofolate + Glycine + H2O <=> Tetrahydrofolate + L-Serine (R00945, EC 2.1.2.1). Catalysed by glycine hydroxymethyltransferase: 109630655, shmt2 (109635555), shmt1 (109641546).
Step 7: L-Serine + Glyoxylate <=> Hydroxypyruvate + Glycine (R00588, EC 2.6.1.45). Catalysed by alanine-glyoxylate transaminase / serine-glyoxylate transaminase / serine-pyruvate transaminase: agxta, agxtb.
Step 8: Hydroxypyruvate <=> D-Glycerate. D-Glycerate + NAD+ <=> Hydroxypyruvate + NADH + H+ (R01388, EC 1.1.1.81). Catalysed by glyoxylate/hydroxypyruvate reductase: 109625181, grhprb (109637826). Alternatively: D-Glycerate + NADP+ <=> Hydroxypyruvate + NADPH + H+ (R01392, EC 1.1.1.79, 1.1.1.81). Catalysed by glyoxylate/hydroxypyruvate reductase: 109625181, grhprb.
Step 9: D-Glycerate <=> 3-Phospho-D-glycerate. Reaction R01514. No gene is listed for this step.
Step 10: From the product of step 7: Glycine <=> Ammonia. Glycine + Tetrahydrofolate + NAD+ <=> 5,10-Methylenetetrahydrofolate + Ammonia + CO2 + NADH + H+ (R01221, EC 1.4.1.27). Catalysed by glycine cleavage system P protein (glycine dehydrogenase): gldc (109637091); dihydrolipoyl dehydrogenase: dldh (109624529); glycine cleavage system T protein (aminomethyltransferase): amt (109630573); glycine cleavage system H protein: 109623972, gcshb (109636736).

Ornithine-ammonia cycle (module M00978, partly present):
Step 1: Ammonia <=> L-Glutamine. ATP + L-Glutamate + Ammonia <=> ADP + Orthophosphate + L-Glutamine (R00253, EC 6.3.1.2). Catalysed by glutamine synthetase: glulb (109625787), glula (109640162), 109640319.
Step 2: L-Glutamine <=> Carbamoyl phosphate. 2 ATP + L-Glutamine + HCO3- + H2O <=> 2 ADP + Orthophosphate + L-Glutamate + Carbamoyl phosphate (R00575, EC 6.3.5.5). Catalysed by carbamoyl-phosphate synthase / aspartate carbamoyltransferase / dihydroorotase: cad (109645101).
Step 3: Carbamoyl phosphate <=> L-Citrulline. Carbamoyl phosphate + L-Ornithine <=> Orthophosphate + L-Citrulline (R01398, EC 2.1.3.3). Catalysed by ornithine carbamoyltransferase: otc (109631052).
Step 4: L-Citrulline <=> N-(L-Arginino)succinate. ATP + L-Citrulline + L-Aspartate <=> AMP + Diphosphate + N-(L-Arginino)succinate (R01954, EC 6.3.4.5). Catalysed by argininosuccinate synthase: ass1 (109626070).
Step 5: N-(L-Arginino)succinate <=> L-Arginine. N-(L-Arginino)succinate <=> Fumarate + L-Arginine (R01086, EC 4.3.2.1). Catalysed by argininosuccinate lyase: asl (109635883).
Step 6: L-Arginine <=> CO2 + Ammonia. Reaction R13308. No gene is listed for this step.

Glyoxylate cycle (module M00012, partly present):
Step 1: Acetyl-CoA + Oxaloacetate <=> Citrate. Citrate + CoA <=> Acetyl-CoA + H2O + Oxaloacetate (R00351, EC 2.3.3.1). Catalysed by citrate synthase: cs (109640621).
Step 2: Citrate <=> cis-Aconitate. Citrate <=> cis-Aconitate + H2O (R01325, EC 4.2.1.3). Catalysed by aconitate hydratase: aco2 (109626954), aco1 (109637612), 109645034.
Step 3: cis-Aconitate <=> Isocitrate. Isocitrate <=> cis-Aconitate + H2O (R01900, EC 4.2.1.3). Catalysed by aconitate hydratase: aco2, aco1, 109645034.
Step 4: Isocitrate <=> Glyoxylate. Reaction R00479. No gene is listed for this step.
Step 5: Acetyl-CoA + Glyoxylate => (S)-Malate. Reaction R00472 or R00473 then R10612. No gene is listed for this step.
Step 6: (S)-Malate <=> Oxaloacetate. (S)-Malate + NAD+ <=> Oxaloacetate + NADH + H+ (R00342, EC 1.1.1.37). Catalysed by malate dehydrogenase: mdh1ab (109635014), 109644381; malate dehydrogenase: mdh2 (109632147).

Further reactions:
- Obtusifoliol <=> 4alpha-Methyl-5alpha-ergosta-8,14,24(28)-trien-3beta-ol. Obtusifoliol + 3 [Reduced NADPH---hemoprotein reductase] + 3 Oxygen <=> 4alpha-Methyl-5alpha-ergosta-8,14,24(28)-trien-3beta-ol + Formate + 3 [Oxidized NADPH---hemoprotein reductase] + 4 H2O (R05731, EC 1.14.14.154). Catalysed by sterol 14alpha-demethylase: cyp51a1.
- 4alpha-Methyl-5alpha-ergosta-8,14,24(28)-trien-3beta-ol <=> 4alpha-Methylfecosterol. 4alpha-Methyl-5alpha-ergosta-8,14,24(28)-trien-3beta-ol + NADPH + H+ <=> 4alpha-Methylfecosterol + NADP+ (R07483, EC 1.3.1.70). Catalysed by Delta14-sterol reductase: tm7sf2.
- 4alpha-Methylfecosterol <=> 24-Methylenelophenol (R07484, EC 5.3.3.5). Catalysed by cholestenol Delta-isomerase: ebp (109648064).
- Delta7-Avenasterol <=> 5-Dehydroavenasterol. Delta7-Avenasterol + 2 Ferrocytochrome b5 + Oxygen + 2 H+ <=> 5-Dehydroavenasterol + 2 Ferricytochrome b5 + 2 H2O (R07486, EC 1.14.19.20). Catalysed by Delta7-sterol 5-desaturase: 109624686, sc5d.
- 5-Dehydroavenasterol <=> Isofucosterol (R07487, EC 1.3.1.21). Catalysed by 7-dehydrocholesterol reductase: dhcr7 (109624743).
- Isofucosterol <=> beta-Sitosterol. Isofucosterol + NADPH + H+ <=> beta-Sitosterol + NADP+ (R07488, EC 1.3.1.-). Catalysed by Delta24-sterol reductase: dhcr24 (109625262).
- 5-Dehydroepisterol <=> 24-Methylenecholesterol (R07492, EC 1.3.1.21). Catalysed by 7-dehydrocholesterol reductase: dhcr7.
- 24-Methylenecholesterol <=> Campesterol. 24-Methylenecholesterol + NADPH + H+ <=> Campesterol + NADP+ (R07493, EC 1.3.1.-). Catalysed by Delta24-sterol reductase: dhcr24.
- OPC8-CoA <=> trans-2-Enoyl-OPC8-CoA. OPC8-CoA + FAD <=> trans-2-Enoyl-OPC8-CoA + FADH2 (R07888, EC 1.3.3.6). Catalysed by acyl-CoA oxidase: acox1 (109627396), acox3 (109642523).
- OPC6-CoA <=> trans-2-Enoyl-OPC6-CoA. OPC6-CoA + FAD <=> trans-2-Enoyl-OPC6-CoA + FADH2 (R07892, EC 1.3.3.6). Catalysed by acyl-CoA oxidase: acox1, acox3.
- OPC4-CoA <=> trans-2-Enoyl-OPC4-CoA. OPC4-CoA + FAD <=> trans-2-Enoyl-OPC4-CoA + FADH2 (R07896, EC 1.3.3.6). Catalysed by acyl-CoA oxidase: acox1, acox3.
- 3-Methyl-2-oxobutanoic acid <=> L-Valine. L-Valine + 2-Oxoglutarate <=> 3-Methyl-2-oxobutanoic acid + L-Glutamate (R01214, EC 2.6.1.42). Catalysed by branched-chain amino acid aminotransferase: bcat1 (109632741), bcat2 (109634218).
- (S)-3-Methyl-2-oxopentanoic acid <=> L-Isoleucine. L-Isoleucine + 2-Oxoglutarate <=> (S)-3-Methyl-2-oxopentanoic acid + L-Glutamate (R02199, EC 2.6.1.42). Catalysed by branched-chain amino acid aminotransferase: bcat1, bcat2.
- L-Glutamate <=> L-Glutamyl-tRNA(Glu). tRNA(Glu) + L-Glutamate + ATP <=> L-Glutamyl-tRNA(Glu) + Diphosphate + AMP (R05578, EC 6.1.1.17). Catalysed by glutamyl-tRNA synthetase: ears2 (109643548); bifunctional glutamyl/prolyl-tRNA synthetase: eprs1 (109625015).
- alpha-D-Sedoheptulopyranose 7-phosphate <=> 2-epi-5-epi-Valiolone. alpha-D-Sedoheptulopyranose 7-phosphate <=> 2-epi-5-epi-Valiolone + Orthophosphate (R10937, EC 4.2.3.152). Catalysed by 2-epi-5-epi-valiolone synthase: eevs (109629062).
- Riboflavin <=> FMN. ATP + Riboflavin <=> ADP + FMN (R00549, EC 2.7.1.26). Catalysed by riboflavin kinase: rfk (109638228).
- FMN <=> FAD. ATP + FMN <=> Diphosphate + FAD (R00161, EC 2.7.7.2). Catalysed by FAD synthetase: flad1 (109632971).
- 4-Hydroxybenzoate + all-trans-Polyprenyl diphosphate <=> 4-Hydroxy-3-polyprenylbenzoate. all-trans-Polyprenyl diphosphate + 4-Hydroxybenzoate <=> 4-Hydroxy-3-polyprenylbenzoate + Diphosphate (R05000, EC 2.5.1.39). Catalysed by 4-hydroxybenzoate polyprenyltransferase: coq2 (109637024).
- 2-Methoxy-6-all-trans-polyprenyl-1,4-benzoquinol <=> 5-Methoxy-2-methyl-3-(all-trans-polyprenyl)benzene-1,4-diol. S-Adenosyl-L-methionine + 2-Methoxy-6-all-trans-polyprenyl-1,4-benzoquinol <=> S-Adenosyl-L-homocysteine + 5-Methoxy-2-methyl-3-(all-trans-polyprenyl)benzene-1,4-diol (R09737, EC 2.1.1.201). Catalysed by 2-methoxy-6-polyprenyl-1,4-benzoquinol methylase: coq5 (109645658).
- 5-Methoxy-2-methyl-3-(all-trans-polyprenyl)benzene-1,4-diol <=> 3-Demethylubiquinol. 5-Methoxy-2-methyl-3-(all-trans-polyprenyl)benzene-1,4-diol + Reduced acceptor + Oxygen <=> 3-Demethylubiquinol + Acceptor + H2O (R12067, EC 1.14.99.60). Catalysed by 3-demethoxyubiquinol 3-hydroxylase: coq7 (109627406).
- D-Fructose 6-phosphate <=> D-Mannose 6-phosphate. D-Mannose 6-phosphate <=> D-Fructose 6-phosphate (R00772, EC 5.3.1.8). Catalysed by mannose-6-phosphate isomerase: mpi (109624572).
- D-Mannose 6-phosphate <=> D-Mannose 1-phosphate (R01818, EC 5.4.2.8). Catalysed by phosphomannomutase: pmm2 (109627225), pmm1 (109641061).
- D-Mannose 1-phosphate <=> GDP-mannose. GTP + D-Mannose 1-phosphate <=> Diphosphate + GDP-mannose (R00885, EC 2.7.7.13). Catalysed by mannose-1-phosphate guanylyltransferase: gmppaa (109631421), gmppb (109635590).
- L-Methionine <=> S-Adenosyl-L-methionine. Orthophosphate + Diphosphate + S-Adenosyl-L-methionine <=> ATP + L-Methionine + H2O (R00177, EC 2.5.1.6). Catalysed by S-adenosylmethionine synthetase: mat2aa (109626388), mat1a (109636138), mat2ab (109638173), mat2b (109642211), 109644504.
- L-Tryptophan <=> Tryptamine. L-Tryptophan <=> Tryptamine + CO2 (R00685, EC 4.1.1.105, 4.1.1.28). Catalysed by aromatic-L-amino-acid/L-tryptophan decarboxylase: ddc (109632088).
- Amylose <=> Starch (R02110, EC 2.4.1.18). Catalysed by 1,4-alpha-glucan branching enzyme: gbe1b (109630428).
- L-Aspartate <=> beta-Alanine. L-Aspartate <=> beta-Alanine + CO2 (R00489, EC 4.1.1.11, 4.1.1.15). Catalysed by glutamate decarboxylase: gad1 (109631044), 109637556, gad2 (109639645); sulfinoalanine decarboxylase / aspartate 1-decarboxylase: csad (109635306).
- dTDP-glucose <=> dTDP-4-oxo-6-deoxy-D-glucose. dTDP-glucose <=> dTDP-4-oxo-6-deoxy-D-glucose + H2O (R06513, EC 4.2.1.46). Catalysed by dTDP-glucose 4,6-dehydratase: tgds (109640102).
- Phenylpyruvate <=> L-Phenylalanine. L-Phenylalanine + 2-Oxoglutarate <=> Phenylpyruvate + L-Glutamate (R00694, EC 2.6.1.1, 2.6.1.5). Catalysed by tyrosine aminotransferase: tat (109644307); aspartate aminotransferase, cytoplasmic: got1l1 (109633639), 109640190, got1 (109643230); aspartate aminotransferase, mitochondrial: got2b (109636879).
- 24-Methylenecholesterol <=> 24-epi-Campesterol. 24-Methylenecholesterol + NADPH + H+ <=> 24-epi-Campesterol + NADP+ (R11096, EC 1.3.1.-). Catalysed by Delta24-sterol reductase: dhcr24.
- trans,trans-Farnesyl diphosphate <=> ditrans,polycis-Polyprenyl diphosphate. trans,trans-Farnesyl diphosphate + n Isopentenyl diphosphate <=> ditrans,polycis-Polyprenyl diphosphate + n Diphosphate (R05556, EC 2.5.1.87). Catalysed by ditrans,polycis-polyprenyl diphosphate synthase: dhdds (109632991).
- trans,trans-Farnesyl diphosphate <=> all-trans-Decaprenyl diphosphate. trans,trans-Farnesyl diphosphate + 7 Isopentenyl diphosphate <=> all-trans-Decaprenyl diphosphate + 7 Diphosphate (R09249, EC 2.5.1.91). Catalysed by decaprenyl-diphosphate synthase subunit 1: pdss1 (109639621); decaprenyl-diphosphate synthase subunit 2: pdss2 (109627762).
- trans,trans-Farnesyl diphosphate <=> S-Farnesyl protein. trans,trans-Farnesyl diphosphate + Protein-cysteine <=> S-Farnesyl protein + Diphosphate (R09844, EC 2.5.1.58). Catalysed by protein farnesyltransferase subunit beta: fntb (109636082); protein farnesyltransferase/geranylgeranyltransferase type-1 subunit alpha: fnta (109625378).
- S-Farnesyl protein <=> Protein C-terminal S-farnesyl-L-cysteine. S-Farnesyl protein + H2O <=> Protein C-terminal S-farnesyl-L-cysteine + Peptide (R09845, EC 3.4.24.84). Catalysed by STE24 endopeptidase: zmpste24 (109627920); intramembrane prenyl-peptidase: rce1a (109642747), 109644482.
- Protein C-terminal S-farnesyl-L-cysteine <=> Protein C-terminal S-farnesyl-L-cysteine methyl ester. S-Adenosyl-L-methionine + Protein C-terminal S-farnesyl-L-cysteine <=> S-Adenosyl-L-homocysteine + Protein C-terminal S-farnesyl-L-cysteine methyl ester (R04496, EC 2.1.1.100). Catalysed by protein-S-isoprenylcysteine O-methyltransferase: icmt (109630969).
- Farnesylcysteine <=> 2-trans,6-trans-Farnesal. Farnesylcysteine + Oxygen + H2O <=> 2-trans,6-trans-Farnesal + L-Cysteine + Hydrogen peroxide (R09562, EC 1.8.3.5, 1.8.3.6). Catalysed by prenylcysteine oxidase / farnesylcysteine lyase: pcyox1 (109626079).
- Lanosterol <=> 4,4-Dimethyl-5alpha-cholesta-8,14,24-trien-3beta-ol. Lanosterol + 6 Reduced ferredoxin + 6 H+ + 3 Oxygen <=> 4,4-Dimethyl-5alpha-cholesta-8,14,24-trien-3beta-ol + Formate + 6 Oxidized ferredoxin + 4 H2O (R12323, EC 1.14.15.36). Catalysed by sterol 14alpha-demethylase: cyp51a1.
- Zymosterol <=> 5alpha-Cholest-8-en-3beta-ol. Zymosterol + NADPH + H+ <=> 5alpha-Cholest-8-en-3beta-ol + NADP+ (R07498, EC 1.3.1.72). Catalysed by Delta24-sterol reductase: dhcr24.
- Acyl-carrier protein + Malonyl-CoA <=> Malonyl-[acyl-carrier protein]. Malonyl-CoA + Acyl-carrier protein <=> CoA + Malonyl-[acyl-carrier protein] (R01626, EC 2.3.1.39). Catalysed by [acyl-carrier-protein] S-malonyltransferase: mcat (109632784).
- Acetyl-CoA + Oxaloacetate <=> Citrate. ATP + Citrate + CoA <=> ADP + Orthophosphate + Acetyl-CoA + Oxaloacetate (R00352, EC 2.3.3.8). Catalysed by ATP citrate (pro-S)-lyase: aclyb (109626857), aclya (109634026).
- Acetyl-CoA <=> Malonyl-CoA. ATP + Acetyl-CoA + HCO3- <=> ADP + Orthophosphate + Malonyl-CoA (R00742, EC 6.4.1.2). Catalysed by acetyl-CoA carboxylase / biotin carboxylase 2: acacb (109638102); acetyl-CoA carboxylase / biotin carboxylase 1: acaca (109628581).
- Acetaldehyde <=> Acetate. Acetaldehyde + NAD+ + H2O <=> Acetate + NADH + H+ (R00710, EC 1.2.1.3). Catalysed by aldehyde dehydrogenase (NAD+): aldh2 (109632237), aldh3a2b (109635840), 109640111, 109640120, aldh16a1 (109644867); aldehyde dehydrogenase family 9 member A1: aldh9a1a.1 (109625726), aldh9a1b (109643918); aldehyde dehydrogenase family 7 member A1: aldh7a1 (109625620).
- Acetate <=> Acetyl-CoA. ATP + Acetate + CoA <=> AMP + Diphosphate + Acetyl-CoA (R00235, EC 6.2.1.1). Catalysed by acetyl-CoA synthetase: 109635727, 109636181, acss2l (109637972).
- Propanoyl-CoA + Acetyl-CoA <=> 2-Methylacetoacetyl-CoA. Propanoyl-CoA + Acetyl-CoA <=> CoA + 2-Methylacetoacetyl-CoA (R00927, EC 2.3.1.16). Catalysed by acetyl-CoA acyltransferase 2: acaa2; acetyl-CoA acyltransferase: hadhb.
- cis-beta-D-Glucosyl-2-hydroxycinnamate <=> cis-2-Hydroxycinnamate. cis-beta-D-Glucosyl-2-hydroxycinnamate + H2O <=> cis-2-Hydroxycinnamate + D-Glucose (R04998, EC 3.2.1.21). Catalysed by beta-glucosidase: gba3 (109634777).
- Acetaldehyde <=> Acetate. Acetaldehyde + NADP+ + H2O <=> Acetate + NADPH + H+ (R00711, EC 1.2.1.5). Catalysed by aldehyde dehydrogenase (NAD(P)+): aldh3b4 (109638218), 109641949, aldh3b1 (109642851).
- Very-long-chain acyl-CoA + Malonyl-CoA <=> Very-long-chain 3-oxoacyl-CoA. Very-long-chain acyl-CoA + Malonyl-CoA <=> Very-long-chain 3-oxoacyl-CoA + CO2 + CoA (R10825, EC 2.3.1.199). Catalysed by elongation of very long chain fatty acids protein 6: elovl6 (109625467), 109645847, 109647966; elongation of very long chain fatty acids protein 5: elovl5 (109629770); elongation of very long chain fatty acids protein 1: elovl1b (109625835), elovl1a (109640212); elongation of very long chain fatty acids protein 4: elovl8b (109625839), elovl4a (109632039), elovl4 (109632469), elovl8a (109641416); elongation of very long chain fatty acids protein 7: elovl7a (109639320).
- Malonyl-CoA <=> Dodecanoyl-[acyl-carrier protein]. Malonyl-CoA + Acetyl-CoA <=> Dodecanoyl-[acyl-carrier protein] (R11671). Catalysed by [acyl-carrier-protein] S-malonyltransferase: mcat.
- 4-Hydroxybenzoate + all-trans-Nonaprenyl diphosphate <=> 3-Nonaprenyl-4-hydroxybenzoate. all-trans-Nonaprenyl diphosphate + 4-Hydroxybenzoate <=> Diphosphate + 3-Nonaprenyl-4-hydroxybenzoate (R07273, EC 2.5.1.39). Catalysed by 4-hydroxybenzoate polyprenyltransferase: coq2.
- (9Z,12Z,15Z)-Octadecatrienoic acid <=> Stearidonic acid. (9Z,12Z,15Z)-Octadecatrienoic acid + Reduced acceptor + Oxygen <=> Stearidonic acid + Acceptor + 2 H2O (R07861, EC 1.14.19.-). Catalysed by acyl-CoA 6-desaturase (Delta-6 desaturase): fads2 (109623584).
- L-Aspartate <=> Oxaloacetate. L-Aspartate + 2-Oxoglutarate <=> Oxaloacetate + L-Glutamate (R00355, EC 2.6.1.1). Catalysed by aspartate aminotransferase, cytoplasmic: got1l1, 109640190, got1; aspartate aminotransferase, mitochondrial: got2b.
- Pyruvate <=> Phosphoenolpyruvate. ATP + Pyruvate <=> ADP + Phosphoenolpyruvate (R00200, EC 2.7.1.40). Catalysed by pyruvate kinase: pkmb (109624706), pkma (109625012), pklr (109633049).
- Pyruvate <=> Acetyl-CoA. Pyruvate + CoA + NAD+ <=> Acetyl-CoA + CO2 + NADH + H+ (R00209, EC 1.2.1.104). Catalysed by pyruvate dehydrogenase E1 component subunit alpha: pdha1a (109628595), pdha1b (109642377); pyruvate dehydrogenase E1 component subunit beta: pdhb (109635406); dihydrolipoyl dehydrogenase: dldh; pyruvate dehydrogenase E2 component (dihydrolipoyllysine-residue acetyltransferase): dlat (109628829).
- Oxaloacetate <=> Phosphoenolpyruvate. GTP + Oxaloacetate <=> GDP + Phosphoenolpyruvate + CO2 (R00431, EC 4.1.1.32). Catalysed by phosphoenolpyruvate carboxykinase (GTP): pck2 (109629738), pck1 (109647304).
- Oxaloacetate <=> Phosphoenolpyruvate. ITP + Oxaloacetate <=> IDP + Phosphoenolpyruvate + CO2 (R00726, EC 4.1.1.32). Catalysed by phosphoenolpyruvate carboxykinase (GTP): pck2, pck1.
- 3,4-Dihydroxy-L-phenylalanine <=> Dopamine. 3,4-Dihydroxy-L-phenylalanine <=> Dopamine + CO2 (R02080, EC 4.1.1.28). Catalysed by aromatic-L-amino-acid/L-tryptophan decarboxylase: ddc.
- Dopamine <=> 3,4-Dihydroxyphenylacetaldehyde. Dopamine + H2O + Oxygen <=> 3,4-Dihydroxyphenylacetaldehyde + Ammonia + Hydrogen peroxide (R04300, EC 1.4.3.21, 1.4.3.4). Catalysed by monoamine oxidase: 109639840, maoa (109644707); primary-amine oxidase: aoc2 (109643509).
- L-Tyrosine <=> 3-(4-Hydroxyphenyl)pyruvate. L-Tyrosine + H2O + Oxygen <=> 3-(4-Hydroxyphenyl)pyruvate + Ammonia + Hydrogen peroxide (R00729, EC 1.4.3.2). Catalysed by L-amino-acid oxidase: il4i1 (109639351), 109644254.
- L-Tyrosine <=> 3,4-Dihydroxy-L-phenylalanine. L-Tyrosine + Oxygen <=> 3,4-Dihydroxy-L-phenylalanine + H2O (R00731, EC 1.14.18.1). Catalysed by tyrosinase: tyr (109634605), 109635738.
- L-Tyrosine <=> 3-(4-Hydroxyphenyl)pyruvate. L-Tyrosine + 2-Oxoglutarate <=> 3-(4-Hydroxyphenyl)pyruvate + L-Glutamate (R00734, EC 2.6.1.1, 2.6.1.5). Catalysed by tyrosine aminotransferase: tat; aspartate aminotransferase, cytoplasmic: got1l1, 109640190, got1; aspartate aminotransferase, mitochondrial: got2b.
- L-Tyrosine <=> Tyramine. L-Tyrosine <=> Tyramine + CO2 (R00736, EC 4.1.1.28). Catalysed by aromatic-L-amino-acid/L-tryptophan decarboxylase: ddc.
- Tyramine <=> Dopamine. Tyramine + Oxygen + NADH + H+ <=> Dopamine + NAD+ + H2O (R02383, EC 1.14.18.1). Catalysed by tyrosinase: tyr, 109635738.
- L-Tyrosine <=> 3,4-Dihydroxy-L-phenylalanine. L-Tyrosine + Tetrahydrobiopterin + Oxygen <=> 3,4-Dihydroxy-L-phenylalanine + 4a-Hydroxytetrahydrobiopterin (R07212, EC 1.14.16.2). Catalysed by tyrosine 3-monooxygenase: th (109638922), th2 (109640773).
- Dimethylallyl diphosphate <=> tRNA containing 6-isopentenyladenosine. Dimethylallyl diphosphate + tRNA adenine <=> Diphosphate + tRNA containing 6-isopentenyladenosine (R01122, EC 2.5.1.75). Catalysed by tRNA dimethylallyltransferase: trit1 (109631514).
- Menaquinone <=> Menaquinol. Menaquinone + H+ + NADH <=> Menaquinol + NAD+ (R02964, EC 1.6.5.2). Catalysed by NAD(P)H dehydrogenase (quinone): 109631080, nqo1 (109644863).
- Menaquinol <=> 2,3-Epoxymenaquinone. 2,3-Epoxymenaquinone + Gla protein + H2O <=> Menaquinol + Gla protein precursor + CO2 + Oxygen (R09991, EC 4.1.1.90). Catalysed by vitamin K-dependent gamma-carboxylase: ggcx (109626324).
- Menaquinone <=> 2,3-Epoxymenaquinone. 2,3-Epoxymenaquinone + Dithiothreitol <=> Menaquinone + Oxidized dithiothreitol + H2O (R09992, EC 1.17.4.4). Catalysed by vitamin-K-epoxide reductase (warfarin-sensitive): vkorc1l1 (109628628), vkorc1 (109646209).
- Phylloquinol <=> Phylloquinone. Phylloquinone + NADH + H+ <=> Phylloquinol + NAD+ (R03816, EC 1.6.5.2). Catalysed by NAD(P)H dehydrogenase (quinone): 109631080, nqo1.
- Phylloquinone <=> Vitamin K1 epoxide. Phylloquinone + Oxidized dithiothreitol + H2O <=> Vitamin K1 epoxide + Dithiothreitol (R03511, EC 1.17.4.4). Catalysed by vitamin-K-epoxide reductase (warfarin-sensitive): vkorc1l1, vkorc1.
- Phylloquinol <=> Vitamin K1 epoxide. Gla protein + Vitamin K1 epoxide + H2O <=> Gla protein precursor + Phylloquinol + CO2 + Oxygen (R05144, EC 4.1.1.90). Catalysed by vitamin K-dependent gamma-carboxylase: ggcx.
- 2-Oxoglutarate <=> Succinyl-CoA. 2-Oxoglutarate + CoA + NAD+ <=> Succinyl-CoA + CO2 + NADH + H+ (R08549, EC 1.2.1.105). Catalysed by 2-oxoglutarate dehydrogenase E1 component: ogdhb (109626479), ogdhl (109629889), ogdha (109643671); dihydrolipoyl dehydrogenase: dldh; 2-oxoglutarate dehydrogenase E2 component (dihydrolipoamide succinyltransferase): dlst (109628217), 109636126.
- L-Glutamate <=> N-Acetyl-L-glutamate. Acetyl-CoA + L-Glutamate <=> CoA + N-Acetyl-L-glutamate (R00259, EC 2.3.1.1). Catalysed by N-acetylglutamate synthase: nags (109641415).
- Uroporphyrinogen I <=> Coproporphyrinogen I. Uroporphyrinogen I <=> Coproporphyrinogen I + 4 CO2 (R04972, EC 4.1.1.37). Catalysed by uroporphyrinogen decarboxylase: urod.
- Coproporphyrinogen III <=> Coproporphyrin III. Coproporphyrinogen III + 3 Oxygen <=> Coproporphyrin III + 3 Hydrogen peroxide (R04178, EC 1.3.3.15). Catalysed by protoporphyrinogen/coproporphyrinogen III oxidase: ppox.
- Heme <=> Biliverdin. Heme + 3 [Reduced NADPH---hemoprotein reductase] + 3 Oxygen <=> Biliverdin + CO + Fe2+ + 3 [Oxidized NADPH---hemoprotein reductase] + 3 H2O (R00311, EC 1.14.14.18). Catalysed by heme oxygenase 2: hmox2a (109627342), hmox2b (109638714).
- Heme <=> Heme O. Heme + H2O + trans,trans-Farnesyl diphosphate <=> Heme O + Diphosphate (R07411, EC 2.5.1.141). Catalysed by heme o synthase: 109644945.
- Heme O <=> Heme A. Heme O + H2O + 2 Acceptor <=> Heme A + 2 Reduced acceptor (R07412, EC 1.17.99.9). Catalysed by heme a synthase: cox15 (109633906).
- 3-Phospho-D-glycerate <=> 3-Phospho-D-glyceroyl phosphate. ATP + 3-Phospho-D-glycerate <=> ADP + 3-Phospho-D-glyceroyl phosphate (R01512, EC 2.7.2.3). Catalysed by phosphoglycerate kinase: pgk1 (109628747).
- 3-Phospho-D-glycerate <=> 3-Phosphonooxypyruvate. 3-Phospho-D-glycerate + NAD+ <=> 3-Phosphonooxypyruvate + NADH + H+ (R01513, EC 1.1.1.95). Catalysed by D-3-phosphoglycerate dehydrogenase / 2-oxoglutarate reductase: phgdh (109631446).
- L-Serine <=> Pyruvate. L-Serine <=> Pyruvate + Ammonia (R00220, EC 4.3.1.17, 4.3.1.19). Catalysed by threonine dehydratase: 109632013; L-serine/L-threonine ammonia-lyase: sdsl (109627959), sds (109647526).
- L-Serine <=> O-Phospho-L-serine. O-Phospho-L-serine + H2O <=> L-Serine + Orthophosphate (R00582, EC 3.1.3.3). Catalysed by phosphoserine phosphatase: psph (109630312).
- O-Phospho-L-serine <=> 3-Phosphonooxypyruvate. O-Phospho-L-serine + 2-Oxoglutarate <=> 3-Phosphonooxypyruvate + L-Glutamate (R04173, EC 2.6.1.52). Catalysed by phosphoserine aminotransferase: psat1 (109637168).
- L-Serine <=> L-Cysteine. L-Serine + Hydrogen sulfide <=> L-Cysteine + H2O (R00891, EC 4.2.1.22). Catalysed by cystathionine beta-synthase: cbsa (109639757).
- L-Serine <=> L-Cystathionine. L-Serine + L-Homocysteine <=> L-Cystathionine + H2O (R01290, EC 4.2.1.22). Catalysed by cystathionine beta-synthase: cbsa.
- L-Cystathionine <=> L-Cysteine. L-Cystathionine + H2O <=> L-Cysteine + Ammonia + 2-Oxobutanoate (R01001, EC 4.4.1.1). Catalysed by cystathionine gamma-lyase: cth (109625800).
- L-Cystathionine <=> L-Homocysteine. L-Cystathionine + H2O <=> L-Homocysteine + Ammonia + Pyruvate (R01286, EC 4.4.1.13). Catalysed by kynurenine---oxoglutarate transaminase / cysteine-S-conjugate beta-lyase / glutamine---phenylpyruvate transaminase: kyat3 (109625862), kyat1 (109626496).
- L-Homocysteine <=> L-Methionine. 5-Methyltetrahydrofolate + L-Homocysteine <=> Tetrahydrofolate + L-Methionine (R00946, EC 2.1.1.13). Catalysed by 5-methyltetrahydrofolate--homocysteine methyltransferase: mtr (109626681).
- 2-Oxo-5-methylthiopentanoic acid <=> Homomethionine. 2-Oxo-5-methylthiopentanoic acid + L-Amino acid <=> Homomethionine + 2-Oxo acid (R08622, EC 2.6.1.-). Catalysed by branched-chain amino acid aminotransferase: bcat1, bcat2.
- L-Homocysteine <=> L-Methionine. Betaine + L-Homocysteine <=> N,N-Dimethylglycine + L-Methionine (R02821, EC 2.1.1.5). Catalysed by betaine-homocysteine S-methyltransferase: bhmt (109625962), 109637078, 109637079, 109638087.
- L-Homocysteine <=> L-Methionine. S-Methyl-L-methionine + L-Homocysteine <=> 2 L-Methionine (R11063, EC 2.1.1.10). Catalysed by homocysteine S-methyltransferase: 109625597.
- D-Glycerate <=> 2-Phospho-D-glycerate. D-Glycerate + ATP <=> 2-Phospho-D-glycerate + ADP (R08572, EC 2.7.1.165). Catalysed by glycerate 2-kinase: glyctk (109638612).
- 2-Phospho-D-glycerate <=> Phosphoenolpyruvate. 2-Phospho-D-glycerate <=> Phosphoenolpyruvate + H2O (R00658, EC 4.2.1.11). Catalysed by enolase 1/2/3: eno1a (109630876), eno1b (109638646), 109641590, 109643475, eno3 (109646628); enolase 4: eno4 (109631528).
- 2-Phospho-D-glycerate <=> 3-Phospho-D-glycerate (R01518, EC 5.4.2.11). Catalysed by 2,3-bisphosphoglycerate-dependent phosphoglycerate mutase: pgam2 (109625955), 109630772, pgam1b (109642488); bisphosphoglycerate/phosphoglycerate mutase: bpgm (109623942).
- Ammonia <=> L-Glutamine. L-Glutamine + H2O <=> L-Glutamate + Ammonia (R00256, EC 3.5.1.2, 6.3.5.5). Catalysed by glutaminase: gls2 (109635243), gls2b (109635346), glsb (109637379); carbamoyl-phosphate synthase / aspartate carbamoyltransferase / dihydroorotase: cad.
- L-Proline <=> (S)-1-Pyrroline-5-carboxylate. L-Proline + NAD+ <=> (S)-1-Pyrroline-5-carboxylate + NADH + H+ (R01248, EC 1.5.1.2). Catalysed by pyrroline-5-carboxylate reductase: pycr3 (109639219).
- L-Proline <=> (S)-1-Pyrroline-5-carboxylate. L-Proline + NADP+ <=> (S)-1-Pyrroline-5-carboxylate + NADPH + H+ (R01251, EC 1.5.1.2). Catalysed by pyrroline-5-carboxylate reductase: pycr3.
- ATP + Glycerol <=> ADP + sn-Glycerol 3-phosphate (R00847, EC 2.7.1.30). Catalysed by glycerol kinase: 109637388, 109638907.
- ATP + Glycerone <=> ADP + Glycerone phosphate (R01011, EC 2.7.1.29). Catalysed by triose/dihydroxyacetone kinase / FAD-AMP lyase (cyclizing): tkfc (109646508).
- ADP <=> ATP. ATP + H2O <=> ADP + Orthophosphate (R00086, EC 3.6.1.15, 3.6.1.5). Catalysed by apyrase: entpd1 (109626952), entpd3 (109632099); nucleoside-triphosphatase: ntpcr (109643302).
- ATP + 1-Acylglycerol <=> ADP + 1-Acyl-sn-glycerol 3-phosphate (R02757, EC 2.7.1.94). Catalysed by acylglycerol kinase: agk (109639917).
- Links 1-Acylglycerol and Glycerol. 1-Acylglycerol + H2O <=> Glycerol + Fatty acid (R01351, EC 3.1.1.23). Catalysed by acylglycerol lipase: mgll (109630906); abhydrolase domain-containing protein 16A: abhd16a (109633275).
- Links Glycerol and D-Glyceraldehyde. Glycerol + NAD+ <=> D-Glyceraldehyde + NADH + H+ (R01036, EC 1.1.1.21). Catalysed by aldehyde reductase: 109632879.
- Links D-Glyceraldehyde and D-Glycerate. D-Glyceraldehyde + NAD+ + H2O <=> D-Glycerate + NADH + H+ (R01752, EC 1.2.1.3). Catalysed by aldehyde dehydrogenase (NAD+): aldh2, aldh3a2b, 109640111, 109640120, aldh16a1; aldehyde dehydrogenase family 9 member A1: aldh9a1a.1, aldh9a1b; aldehyde dehydrogenase family 7 member A1: aldh7a1.
- Links Glycerol and Triacylglycerol. Glycerol + Fatty acid <=> Triacylglycerol (R01350, EC 3.1.1.34). Catalysed by lipoprotein lipase: lpla (109625830), lpl2a (109625897).
